Path2Models BMID000000141560: Butanoate metabolism
Organism: Bacillus anthracis (strain CDC 684 / NRRL 3495)
24 reactions and 36 genes.
The model assigns no subsystems; reactions are grouped by the KEGG pathway of their KEGG reaction, so a group may be only a fragment of its pathway. Arrows are two-way because the pipeline did not curate directions.

reaction | equation | compartment | EC | gene rule | PMID
MNXR1863_i: (S)-3-Hydroxybutanoyl-CoA hydro-lyase | H2O + crotonoyl-CoA(4-) <=> (S)-3-hydroxybutanoyl-CoA(4-) | intracellular | 4.2.1.-, 4.2.1.116, 4.2.1.17, 4.2.1.55 | BAMEG_4795 | -
MNXR2899_i: (S)-3-Hydroxybutanoyl-CoA:NAD+ oxidoreductase | H(+) + NADH(2-) + acetoacetyl-CoA(4-) <=> (S)-3-hydroxybutanoyl-CoA(4-) + NAD(+) | intracellular | 1.1.1.157, 1.1.1.211, 1.1.1.35 | BAMEG_5303 or BAMEG_5632 | -
MNXR5688_i: (S)-3-Hydroxybutanoyl-CoA:NADP+ oxidoreductase | H(+) + acetoacetyl-CoA(4-) + NADPH <=> (S)-3-hydroxybutanoyl-CoA(4-) + NADP(+) | intracellular | 1.1.1.157, 1.1.1.35 | BAMEG_5632 or BAMEG_5303 | -
MNXR4910_i: Succinate-semialdehyde:NADP+ oxidoreductase | 2 H(+) + succinate(2-) + NADPH <=> 4-oxobutanoate + H2O + NADP(+) | intracellular | 1.2.1.16, 1.2.1.79 | BAMEG_0386 | -
MNXR11014_i: (R)-3-Hydroxybutanoyl-CoA:NADP+ oxidoreductase | H(+) + acetoacetyl-CoA(4-) + NADPH <=> (R)-3-hydroxybutanoyl-CoA(4-) + NADP(+) | intracellular | 1.1.1.36 | BAMEG_3266 | -
MNXR36007_i: R04254 | CoA + poly(3-hydroxybutyrate) <=> (R)-3-hydroxybutanoyl-CoA(4-) | intracellular | 2.3.1.- | BAMEG_3265 | -
MNXR5472_i: R03545 | H(+) + butanal + NADPH <=> butan-1-ol + NADP(+) | intracellular | 1.1.1.- | BAMEG_0784 | -
MNXR15352_i: R03544 | H(+) + NADH(2-) + butanal <=> butan-1-ol + NAD(+) | intracellular | 1.1.1.- | BAMEG_0784 | -
MNXR943_i: (R)-3-Hydroxybutanoate:NAD+ oxidoreductase | (R)-3-hydroxybutanoate + NAD(+) <=> H(+) + NADH(2-) + acetoacetate | intracellular | 1.1.1.30 | BAMEG_4288 | -
MNXR2984_i: (S)-3-hydroxy-3-methylglutaryl-CoA acetoacetate-lyase (acetyl-CoA-forming) | acetoacetate + acetyl-CoA(4-) <=> (3S)-3-hydroxy-3-methylglutaryl-CoA(5-) | intracellular | 4.1.3.4 | BAMEG_2050 | -
MNXR4909_i: Succinate-semialdehyde:NAD+ oxidoreductase | 2 H(+) + NADH(2-) + succinate(2-) <=> 4-oxobutanoate + H2O + NAD(+) | intracellular | 1.2.1.16, 1.2.1.24 | BAMEG_0386 | -
MNXR5687_i: butanal:NAD+ oxidoreductase (CoA-acylating) | H(+) + NADH(2-) + butanoyl-CoA <=> butanal + CoA + NAD(+) | intracellular | 1.2.1.10, 1.2.1.57 | BAMEG_4636 | -
MNXR30569_i: 4-aminobutanoate:2-oxoglutarate aminotransferase | 4-oxobutanoate + L-glutamate <=> 4-aminobutanoate + 2-oxoglutarate | intracellular | 2.6.1.19 | BAMEG_0384 | -
MNXR22781_i: 4-aminobutyrate transaminase (pyruvate dependent) | 4-oxobutanoate + L-alanine zwitterion <=> 4-aminobutanoate + pyruvate | intracellular | 2.6.1.-, 2.6.1.96 | BAMEG_0384 | -
MNXR392_i: pyruvate:pyruvate acetaldehydetransferase (decarboxylating) | H(+) + 2 pyruvate <=> CO(2) + 2-acetyllactate | intracellular | 2.2.1.6, 4.1.3.18 | BAMEG_2741 or BAMEG_2742 or BAMEG_3177 or BAMEG_3178 or BAMEG_3693 | -
MNXR391_i: 2-Acetolactate carboxy-lyase | H(+) + 2-acetyllactate <=> CO(2) + (R)-acetoin | intracellular | 4.1.1.5 | BAMEG_3692 | -
MNXR56605_i: pyruvate:ferredoxin 2-oxidoreductase (CoA-acetylating) | H(+) + CO(2) + reduced ferredoxin + acetyl-CoA(4-) <=> CoA + oxidized ferredoxin + pyruvate | intracellular | 1.2.7.-, 1.2.7.1 | BAMEG_1820 or BAMEG_1821 or BAMEG_1822 or BAMEG_1823 or BAMEG_4097 or BAMEG_4222 or BAMEG_4223 or BAMEG_4224 or BAMEG_4225 or BAMEG_4422 | -
MNXR4175_i: Acetyl-CoA:formate C-acetyltransferase | CoA + pyruvate <=> acetyl-CoA(4-) + formate | intracellular | 1.97.1.4, 2.3.1.54 | BAMEG_4097 or BAMEG_1820 or BAMEG_1821 or BAMEG_1822 or BAMEG_1823 or BAMEG_4222 or BAMEG_4223 or BAMEG_4224 or BAMEG_4225 or BAMEG_4422 | -
MNXR341_i: Acetyl-CoA:acetyl-CoA C-acetyltransferase | CoA + acetoacetyl-CoA(4-) <=> 2 acetyl-CoA(4-) | intracellular | 2.3.1.16, 2.3.1.9 | BAMEG_0946 or BAMEG_4280 or BAMEG_5633 | -
MNXR980_i: Butanoyl-CoA:acetate CoA-transferase | acetyl-CoA(4-) + butyrate <=> butanoyl-CoA + acetate | intracellular | 2.8.3.8 | BAMEG_2299 | -
MNXR5821_i: butanoyl-CoA:phosphate butanoyltransferase | CoA + butanoyl phosphate(2-) <=> butanoyl-CoA + phosphate | intracellular | 2.3.1.19 | BAMEG_4425 | -
MNXR2039_i: Butanoate:CoA ligase (AMP-forming) | diphosphate(3-) + AMP + butanoyl-CoA <=> CoA + ATP + butyrate | intracellular | 6.2.1.2, 6.2.1.30 | BAMEG_2299 | -
MNXR6040_i: ATP:butanoate 1-phosphotransferase | ATP + butyrate <=> butanoyl phosphate(2-) + ADP | intracellular | 2.7.2.7 | BAMEG_4423 | -
MNXR35686_i: Succinate:ubiquinone oxidoreductase | succinate(2-) + Ubiquinone <=> Ubiquinol + fumarate(2-) | intracellular | 1.3.5.1 | BAMEG_4787 or BAMEG_4788 or BAMEG_4789 | -

Genes: BAMEG_5303, BAMEG_5632, BAMEG_4795, BAMEG_0946, BAMEG_4280, BAMEG_5633, BAMEG_2050, BAMEG_4288, BAMEG_0386, BAMEG_0384, BAMEG_2741, BAMEG_2742, BAMEG_3177, BAMEG_3178, BAMEG_3693, BAMEG_4097, BAMEG_1820, BAMEG_1821, BAMEG_1822, BAMEG_1823, BAMEG_4222, BAMEG_4223, BAMEG_4224, BAMEG_4225, BAMEG_4422, BAMEG_3266, BAMEG_3265, BAMEG_4425, BAMEG_4636, BAMEG_0784, BAMEG_2299, BAMEG_4423, BAMEG_3692, BAMEG_4787, BAMEG_4788, BAMEG_4789